AGORA2 Staphylococcus epidermidis NIH051475: Sulfur metabolism
Organism: Staphylococcus epidermidis NIH051475
8 reactions and 17 genes.

reaction | equation | compartment | EC | gene rule | PMID
S-Alkyl-L-cysteine S-oxide alkyl-sulfenate-lyase | S-Alkyl-L-cysteine S-oxide <-> 2-aminoacrylic acid + Alkyl sulfenate | cytosol | - | HMPREF1385_RS01855 or WP_002505928.1 or WP_002505938.1 | -
Adenosine phosphosulfate reductase (Menaquinol) | Menaquinol 8 + Phosphoadenosine phosphosulfate -> 2 H+ + Menaquinone 8 + adenosine 3,5-bismonophosphate(4-) + Sulfite | cytosol | 1.8.4.8 | 1155130.3.1672_12.peg | -
sulfite reductase (NADPH2) | 5 H+ + 3 NADPH + Sulfite -> 3 H2O + Hydrogen sulfide + 3 NADP+ | cytosol | 1.8.1.2 | 1155130.3.1670_14.peg or 1155130.3.1671_15.peg | -
Thiosulfate thiol sulfurtransferase | 2 Reduced glutathione + thiosulfate(2-) <-> Oxidized glutathione + Hydrogen sulfide + Sulfite | cytosol | - | EQW00_RS09585 or EQW00_RS06155 or HMPREF1385_RS06710 | -
thiol-containing-reductant:hydroperoxide oxidoreductase | 2 Aryl thiol + Hydroperoxide <-> H2O + alcohol + Oxidized thiol-containing reductant (R-S-S-R) | cytosol | - | bcp | -
S-Methyl-3-phospho-1-thio-D-glycerate phosphohydrolase | H2O + S-Methyl-3-phospho-1-thio-D-glycerate <-> H+ + S-Methyl-1-thio-D-glycerate + phosphate | cytosol | - | HMPREF1385_RS04725 or EQW00_RS11025 | -
AMP,sulfite:thioredoxin-disulfide oxidoreductase(adenosine-5-phosphosulfate-forming) | H2O + Phosphoadenosine phosphosulfate + Reduced thioredoxin -> AMP + 2 H+ + phosphate + Sulfite + Oxidized thioredoxin | cytosol | 1.8.4.10 | HMPREF1385_RS03435 and HMPREF1385_RS03435 | -
Thioredoxin reductase (EC 1.8.1.9) | H+ + NADPH + Oxidized thioredoxin <-> NADP+ + Reduced thioredoxin | cytosol | 1.8.1.9 | trxB or HMPREF1385_RS07370 or ypdA or HMPREF1385_RS10460 | -